Carbon fixation in photosynthetic organisms - Helicobacter pylori 2017
KEGG pathway hpq00710
Organism: Helicobacter pylori 2017 (Prokaryotes > Bacteria > Campylobacterota > Helicobacter)
The steps and any description are KEGG's general ones. This genome's genes are matched to them by orthology.
Only part of this genome's gene assignments is listed here.
Class: Metabolism > Energy metabolism

Reductive pentose phosphate cycle (Calvin cycle) (module M00165, partly present)
1) CO2 + D-Ribulose 1,5-bisphosphate => 3-Phospho-D-glycerate. Reaction R00024.
2) 3-Phospho-D-glycerate => 3-Phospho-D-glyceroyl phosphate. ATP + 3-Phospho-D-glycerate <=> ADP + 3-Phospho-D-glyceroyl phosphate (R01512, EC 2.7.2.3). Catalysed by phosphoglycerate kinase: pgk (hp2017_1305).
3) 3-Phospho-D-glyceroyl phosphate => D-Glyceraldehyde 3-phosphate. D-Glyceraldehyde 3-phosphate + Orthophosphate + NAD+ <=> 3-Phospho-D-glyceroyl phosphate + NADH + H+ (R01061, EC 1.2.1.12). Catalysed by glyceraldehyde 3-phosphate dehydrogenase (phosphorylating): hp2017_0904, hp2017_1306.
4) D-Glyceraldehyde 3-phosphate <=> Glycerone phosphate (R01015, EC 5.3.1.1). Catalysed by triosephosphate isomerase (TIM): tpiA (hp2017_0198).
5) D-Glyceraldehyde 3-phosphate + Glycerone phosphate => D-Fructose 1,6-bisphosphate. D-Fructose 1,6-bisphosphate <=> Glycerone phosphate + D-Glyceraldehyde 3-phosphate (R01068, EC 4.1.2.13). Catalysed by fructose-bisphosphate aldolase, class II: fba (hp2017_0180).
6) D-Fructose 1,6-bisphosphate => D-Fructose 6-phosphate. D-Fructose 1,6-bisphosphate + H2O <=> D-Fructose 6-phosphate + Orthophosphate (R00762, EC 3.1.3.11). Catalysed by fructose-1,6-bisphosphatase I: fbp (hp2017_1483).
7) D-Fructose 6-phosphate + D-Glyceraldehyde 3-phosphate <=> D-Erythrose 4-phosphate + D-Xylulose 5-phosphate (R01067, EC 2.2.1.1). Catalysed by transketolase: tktA (hp2017_0363).
8) D-Erythrose 4-phosphate + Glycerone phosphate => Sedoheptulose 1,7-bisphosphate. Sedoheptulose 1,7-bisphosphate <=> Glycerone phosphate + D-Erythrose 4-phosphate (R01829, EC 4.1.2.13). Catalysed by fructose-bisphosphate aldolase, class II: fba.
9) From the product of step 7: D-Erythrose 4-phosphate + D-Fructose 6-phosphate => Sedoheptulose 7-phosphate + D-Glyceraldehyde 3-phosphate. Sedoheptulose 7-phosphate + D-Glyceraldehyde 3-phosphate <=> D-Erythrose 4-phosphate + D-Fructose 6-phosphate (R08575, EC 2.2.1.2). Catalysed by transaldolase: tal (hp2017_1429).
10) From the product of step 8: Sedoheptulose 1,7-bisphosphate => Sedoheptulose 7-phosphate. Reaction R01845.
11) Sedoheptulose 7-phosphate + D-Glyceraldehyde 3-phosphate <=> D-Ribose 5-phosphate + D-Xylulose 5-phosphate (R01641, EC 2.2.1.1). Catalysed by transketolase: tktA.
12) D-Ribose 5-phosphate <=> D-Ribulose 5-phosphate (R01056, EC 5.3.1.6). Catalysed by ribose 5-phosphate isomerase B: rpi (hp2017_0561).
13) From the product of step 11: D-Xylulose 5-phosphate => D-Ribulose 5-phosphate. D-Ribulose 5-phosphate <=> D-Xylulose 5-phosphate (R01529, EC 5.1.3.1). Catalysed by ribulose-phosphate 3-epimerase: rpe (hp2017_1482).
14) D-Ribulose 5-phosphate => D-Ribulose 1,5-bisphosphate. Reaction R01523.
